Metabolic pathways - Desulforapulum autotrophicum (part 5 of 7)
KEGG pathway dat01100
Organism: Desulforapulum autotrophicum (Prokaryotes > Bacteria > Thermodesulfobacteriota > Desulforapulum)
Projected from a reference pathway through KEGG orthologs, so not all of it need apply to this organism.

Further reactions:
- 2-Hydroxymuconate <=> gamma-Oxalocrotonate (R03966, EC 5.3.2.6). Catalysed by 4-oxalocrotonate tautomerase: nahJ (HRM2_18510), HRM2_43740.
- 2-Hydroxy-5-methyl-cis,cis-muconate <=> 2-Oxo-5-methyl-cis-muconate (R05389, EC 5.3.2.6). Catalysed by 4-oxalocrotonate tautomerase: nahJ, HRM2_43740.
- 3-Oxo-OPC8-CoA <=> OPC6-CoA. OPC6-CoA + Acetyl-CoA <=> CoA + 3-Oxo-OPC8-CoA (R07891, EC 2.3.1.16). Catalysed by acetyl-CoA acyltransferase: fadA.
- 3-Oxo-OPC6-CoA <=> OPC4-CoA. OPC4-CoA + Acetyl-CoA <=> CoA + 3-Oxo-OPC6-CoA (R07895, EC 2.3.1.16). Catalysed by acetyl-CoA acyltransferase: fadA.
- 3-Oxo-OPC4-CoA <=> (+)-7-Isojasmonic acid CoA. (+)-7-Isojasmonic acid CoA + Acetyl-CoA <=> CoA + 3-Oxo-OPC4-CoA (R07899, EC 2.3.1.16). Catalysed by acetyl-CoA acyltransferase: fadA.
- 2-Oxoglutarate + Acetyl-CoA <=> (R)-2-Hydroxybutane-1,2,4-tricarboxylate. Acetyl-CoA + H2O + 2-Oxoglutarate <=> (R)-2-Hydroxybutane-1,2,4-tricarboxylate + CoA (R00271, EC 2.3.3.14). Catalysed by homocitrate synthase NifV: nifV1 (HRM2_09760).
- (R)-3-Hydroxybutanoyl-CoA <=> Crotonoyl-CoA. (R)-3-Hydroxybutanoyl-CoA <=> Crotonoyl-CoA + H2O (R03027, EC 4.2.1.55). Catalysed by 3-hydroxybutyryl-CoA dehydratase: maoC (HRM2_42120).
- (2S)-Ethylmalonyl-CoA <=> (2R)-Ethylmalonyl-CoA (R09979, EC 5.1.99.1). Catalysed by methylmalonyl-CoA/ethylmalonyl-CoA epimerase: HRM2_32480.
- 2-Oxoglutarate <=> L-Glutamate. L-Glutamate + NADP+ + H2O <=> 2-Oxoglutarate + Ammonia + NADPH + H+ (R00248, EC 1.4.1.13, 1.4.1.4). Catalysed by glutamate dehydrogenase (NADP+): gdhA1 (HRM2_03260); glutamate synthase (NADPH) large chain: gltB2 (HRM2_32360); glutamate synthase (NADPH) small chain: gltA2 (HRM2_08800), gltD2 (HRM2_32370).
- D-Erythrose 4-phosphate + Glycerone phosphate <=> Sedoheptulose 1,7-bisphosphate. Sedoheptulose 1,7-bisphosphate <=> Glycerone phosphate + D-Erythrose 4-phosphate (R01829, EC 4.1.2.13). Catalysed by fructose-bisphosphate aldolase, class I: fba1; fructose-bisphosphate aldolase, class II: fba2, HRM2_35690.
- 5'-Methylthioadenosine <=> S-Methyl-5-thio-D-ribose 1-phosphate. 5'-Methylthioadenosine + Orthophosphate <=> Adenine + S-Methyl-5-thio-D-ribose 1-phosphate (R01402, EC 2.4.2.28). Catalysed by 5'-methylthioadenosine phosphorylase: HRM2_05190; purine-nucleoside/S-methyl-5'-thioadenosine phosphorylase / adenosine deaminase: HRM2_17860.
- S-Methyl-5-thio-D-ribose 1-phosphate <=> S-Methyl-5-thio-D-ribulose 1-phosphate (R04420, EC 5.3.1.23). Catalysed by methylthioribose-1-phosphate isomerase: HRM2_05180.
- trans-Anhydromevalonate 5-phosphate <=> Isopentenyl phosphate. trans-Anhydromevalonate 5-phosphate <=> Isopentenyl phosphate + CO2 (R12895, EC 4.1.1.126). Catalysed by flavin prenyltransferase: HRM2_45960.
- 5-Aminopentanoate <=> 5-Oxopentanoate. 5-Aminopentanoate + 2-Oxoglutarate <=> 5-Oxopentanoate + L-Glutamate (R02274, EC 2.6.1.48). Catalysed by 4-aminobutyrate aminotransferase / (S)-3-amino-2-methylpropionate transaminase / 5-aminovalerate transaminase: gabT.
- 1,4-Dihydroxy-2-naphthoyl-CoA <=> 1,4-Dihydroxy-2-naphthoate. 1,4-Dihydroxy-2-naphthoyl-CoA + H2O <=> 1,4-Dihydroxy-2-naphthoate + CoA (R07262, EC 3.1.2.28). Catalysed by 1,4-dihydroxy-2-naphthoyl-CoA hydrolase: HRM2_06020.
- L-Lysine <=> D-Lysine (R00460, EC 5.1.1.10). Catalysed by amino-acid racemase: racD2 (HRM2_07710).
- L-2-Aminoadipate 6-semialdehyde <=> L-2-Aminoadipate (R13037). Catalysed by L-aminoadipate-semialdehyde dehydrogenase: HRM2_38600.
- alpha-D-Glucose 6-phosphate <=> beta-D-Glucose 6-phosphate (R02739, EC 5.3.1.9). Catalysed by glucose-6-phosphate isomerase: pgi.
- 2-Phosphoglycolate <=> Glycolate. 2-Phosphoglycolate + H2O <=> Glycolate + Orthophosphate (R01334, EC 3.1.3.18). Catalysed by phosphoglycolate phosphatase: gph1 (HRM2_09000), gph2 (HRM2_44240).
- Glycolate + Oxygen <=> Glyoxylate + Hydrogen peroxide (R00475, EC 1.1.3.15). Catalysed by glycolate dehydrogenase FAD-linked subunit: glcD1 (HRM2_08490), glcD2 (HRM2_18570), glcD3 (HRM2_20390), ldhA (HRM2_28280), glcD4 (HRM2_30740); glycolate dehydrogenase iron-sulfur subunit: glcF1 (HRM2_08480), glcF2 (HRM2_20400), ldhB (HRM2_28270).
- Glyoxylate + L-Glutamate <=> 2-Oxoglutarate + Glycine. Glycine + 2-Oxoglutarate <=> Glyoxylate + L-Glutamate (R00372, EC 2.6.1.44). Catalysed by alanine-glyoxylate transaminase / serine-glyoxylate transaminase / serine-pyruvate transaminase: HRM2_08190.
- Glyoxylate <=> Glycine. L-Alanine + Glyoxylate <=> Pyruvate + Glycine (R00369, EC 2.6.1.44). Catalysed by alanine-glyoxylate transaminase / serine-glyoxylate transaminase / serine-pyruvate transaminase: HRM2_08190.
- Hydroxypyruvate <=> D-Glycerate. D-Glycerate + NADP+ <=> Hydroxypyruvate + NADPH + H+ (R01392, EC 1.1.1.79). Catalysed by glyoxylate/succinic semialdehyde reductase: HRM2_28860.
- 3-Ketoglutaryl-[acp] methyl ester <=> 3-Hydroxyglutaryl-[acp] methyl ester. 3-Ketoglutaryl-[acp] methyl ester + NADPH + H+ <=> 3-Hydroxyglutaryl-[acp] methyl ester + NADP+ (R10116, EC 1.1.1.100). Catalysed by 3-oxoacyl-[acyl-carrier protein] reductase: fabG4, fabG5.
- 3-Ketopimeloyl-[acp] methyl ester <=> 3-Hydroxypimeloyl-[acp] methyl ester. 3-Ketopimeloyl-[acp] methyl ester + NADPH + H+ <=> 3-Hydroxypimeloyl-[acp] methyl ester + NADP+ (R10120, EC 1.1.1.100). Catalysed by 3-oxoacyl-[acyl-carrier protein] reductase: fabG4, fabG5.
- D-Ribulose 1-phosphate <=> Glycerone phosphate. D-Ribulose 1-phosphate <=> Glycerone phosphate + Glycolaldehyde (R12696, EC 4.1.2.17). Catalysed by L-fuculose-phosphate aldolase: fucA (HRM2_13630).
- 4-Amino-5-hydroxymethyl-2-methylpyrimidine diphosphate + 2-(2-Carboxy-4-methylthiazol-5-yl)ethyl phosphate <=> Thiamin monophosphate. 4-Amino-5-hydroxymethyl-2-methylpyrimidine diphosphate + 2-(2-Carboxy-4-methylthiazol-5-yl)ethyl phosphate <=> Thiamin monophosphate + Diphosphate + CO2 (R10712, EC 2.5.1.3). Catalysed by thiamine-phosphate pyrophosphorylase: thiE.
- Demethylmenaquinol <=> Menaquinol. Demethylmenaquinol + S-Adenosyl-L-methionine <=> Menaquinol + S-Adenosyl-L-homocysteine (R09736, EC 2.1.1.163). Catalysed by demethylmenaquinone methyltransferase / 2-methoxy-6-polyprenyl-1,4-benzoquinol methylase: ubiE3, ubiE4.
- D-Xylulose <=> D-Xylulose 5-phosphate. ATP + D-Xylulose <=> ADP + D-Xylulose 5-phosphate (R01639, EC 2.7.1.17). Catalysed by xylulokinase: HRM2_34600, HRM2_47700.
- Phenylacetic acid <=> Phenylacetyl-CoA. ATP + Phenylacetic acid + CoA <=> AMP + Diphosphate + Phenylacetyl-CoA (R02539, EC 6.2.1.30). Catalysed by phenylacetate-CoA ligase: paaK1 (HRM2_21490), paaK2 (HRM2_23910), paaK (HRM2_41270).
- (3S)-3-Hydroxyadipyl-CoA <=> 3-Oxoadipyl-CoA. (3S)-3-Hydroxyadipyl-CoA + NAD+ <=> 3-Oxoadipyl-CoA + NADH + H+ (R06941, EC 1.1.1.157). Catalysed by 3-hydroxybutyryl-CoA dehydrogenase: HRM2_03040, HRM2_10050, hbd1 (HRM2_16080).
- 3-Oxoadipyl-CoA <=> Succinyl-CoA. Succinyl-CoA + Acetyl-CoA <=> CoA + 3-Oxoadipyl-CoA (R00829, EC 2.3.1.16). Catalysed by acetyl-CoA acyltransferase: fadA.
- Nicotinate D-ribonucleotide <=> Deamino-NAD+. ATP + Nicotinate D-ribonucleotide <=> Diphosphate + Deamino-NAD+ (R03005, EC 2.7.7.18). Catalysed by nicotinate-nucleotide adenylyltransferase: HRM2_31750.
- Deamino-NAD+ <=> NAD+. ATP + Deamino-NAD+ + L-Glutamine + H2O <=> AMP + Diphosphate + NAD+ + L-Glutamate (R00257, EC 6.3.5.1). Catalysed by NAD+ synthase (glutamine-hydrolysing): nadE (HRM2_37420).
- Oxaloacetate + Propanoyl-CoA <=> 2-Methylcitrate. 2-Methylcitrate + CoA <=> Propanoyl-CoA + Oxaloacetate + H2O (R00931, EC 2.3.3.5). Catalysed by 2-methylcitrate synthase: gltA4.
- (Z)-But-2-ene-1,2,3-tricarboxylate <=> (2S,3R)-3-Hydroxybutane-1,2,3-tricarboxylate. (2S,3R)-3-Hydroxybutane-1,2,3-tricarboxylate <=> (Z)-But-2-ene-1,2,3-tricarboxylate + H2O (R04425, EC 4.2.1.99). Catalysed by aconitate hydratase A / 2-methylisocitrate dehydratase: acnA.
- Oxaloacetate <=> L-Aspartate. L-Aspartate + 2-Oxoglutarate <=> Oxaloacetate + L-Glutamate (R00355, EC 2.6.1.1). Catalysed by aspartate aminotransferase: HRM2_31380.
- CO2 <=> Formylmethanofuran. Formylmethanofuran + 2 Oxidized ferredoxin + H2O <=> Methanofuran + 2 Reduced ferredoxin + CO2 + 2 H+ (R03015, EC 1.2.7.12). Catalysed by formylmethanofuran dehydrogenase subunit E: HRM2_03480, HRM2_46130.
- Anthraniloyl-CoA <=> 2-Methylquinolin-4-ol. Anthraniloyl-CoA + 2 Malonyl-CoA <=> 2-Methylquinolin-4-ol + 3 CO2 + 3 CoA (R12049, EC 2.3.1.-). Catalysed by acyl carrier protein: acpP (HRM2_31320), HRM2_47170.
- Indoleglycerol phosphate <=> Indole. Indoleglycerol phosphate <=> Indole + D-Glyceraldehyde 3-phosphate (R02340, EC 4.2.1.20). Catalysed by tryptophan synthase alpha chain: trpA; tryptophan synthase beta chain: trpB.
- Nitrogen <=> Ammonia. 16 ATP + Nitrogen + 8 Reduced ferredoxin + 8 H+ + 16 H2O <=> 16 Orthophosphate + 16 ADP + 8 Oxidized ferredoxin + 2 Ammonia + Hydrogen (R05185, EC 1.18.6.1). Catalysed by nitrogenase molybdenum-iron protein alpha chain: nifD2 (HRM2_09700); nitrogenase iron protein NifH: nifH1 (HRM2_08720), nifH2 (HRM2_09670); nitrogenase molybdenum-iron protein beta chain: nifK1 (HRM2_09710).
- Hydroxylamine <=> Nitrite. Hydroxylamine + H2O + 4 Ferricytochrome c <=> Nitrite + 4 Ferrocytochrome c + 5 H+ (R10164, EC 1.7.2.6). Catalysed by hydroxylamine dehydrogenase: HRM2_00870, HRM2_07570.
- 7,8-Dihydroneopterin 3'-triphosphate <=> 6-Carboxy-5,6,7,8-tetrahydropterin. 7,8-Dihydroneopterin 3'-triphosphate + H2O <=> 6-Carboxy-5,6,7,8-tetrahydropterin + Acetaldehyde + Triphosphate (R09959, EC 4.1.2.50). Catalysed by 6-pyruvoyltetrahydropterin/6-carboxytetrahydropterin synthase: ptpS (HRM2_11440).
- Acetate <=> Acetyl-CoA. ATP + Acetate + CoA <=> AMP + Diphosphate + Acetyl-CoA (R00235, EC 6.2.1.1). Catalysed by acetyl-CoA synthetase: acsM2 (HRM2_11950), acsA1 (HRM2_28720), acsM4 (HRM2_47210).
- Acetyl-CoA <=> 5-Methyl-5,6,7,8-tetrahydromethanopterin. Acetyl-CoA + 5,6,7,8-Tetrahydromethanopterin <=> CoA + 5-Methyl-5,6,7,8-tetrahydromethanopterin + CO (R09096). Catalysed by acetyl-CoA decarbonylase/synthase, CODH/ACS complex subunit delta: cdhD; acetyl-CoA decarbonylase/synthase, CODH/ACS complex subunit gamma: cdhE.
- Thiamin monophosphate <=> Thiamine. Thiamin monophosphate + H2O <=> Thiamine + Orthophosphate (R02135, EC 3.1.3.1, 3.1.3.100). Catalysed by alkaline phosphatase: phoA; ribosome biogenesis GTPase / thiamine phosphate phosphatase: engC (HRM2_10180).
- Thiamine <=> Thiamin diphosphate. ATP + Thiamine <=> AMP + Thiamin diphosphate (R00619, EC 2.7.6.2). Catalysed by thiamine pyrophosphokinase: thiN (HRM2_18060).
- 2-trans,6-trans-Farnesal <=> Farnesoic acid. 2-trans,6-trans-Farnesal + NAD+ + H2O <=> Farnesoic acid + NADH + H+ (R08146, EC 1.2.1.3). Catalysed by aldehyde dehydrogenase (NAD+): HRM2_11640.
- Dethiobiotin <=> Biotin. Dethiobiotin + Sulfur donor + 2 S-Adenosyl-L-methionine + 2 e- + 2 H+ <=> Biotin + 2 L-Methionine + 2 5'-Deoxyadenosine (R01078, EC 2.8.1.6). Catalysed by biotin synthase: bioB1 (HRM2_01530).
- 7,8-Dihydroneopterin 3'-triphosphate <=> 6-Pyruvoyltetrahydropterin. 7,8-Dihydroneopterin 3'-triphosphate <=> 6-Pyruvoyltetrahydropterin + Triphosphate (R04286, EC 4.2.3.12). Catalysed by 6-pyruvoyltetrahydropterin/6-carboxytetrahydropterin synthase: ptpS.
- (5-Formylfuran-3-yl)methyl phosphate <=> [5-(Aminomethyl)furan-3-yl]methyl phosphate. (5-Formylfuran-3-yl)methyl phosphate + L-Alanine <=> [5-(Aminomethyl)furan-3-yl]methyl phosphate + Pyruvate (R11038, EC 2.6.1.108). Catalysed by (5-formylfuran-3-yl)methyl phosphate transaminase: aspC2 (HRM2_10800).
- Ammonia <=> L-Glutamine. ATP + L-Glutamate + Ammonia <=> ADP + Orthophosphate + L-Glutamine (R00253, EC 6.3.1.2). Catalysed by glutamine synthetase: glnA1 (HRM2_06820), glnA2 (HRM2_45740).
- D-Glyceraldehyde <=> D-Glycerate. D-Glyceraldehyde + H2O + Oxidized ferredoxin <=> D-Glycerate + H+ + Reduced ferredoxin (R08571, EC 1.2.7.5). Catalysed by aldehyde:ferredoxin oxidoreductase: aor1 (HRM2_02020), aor2 (HRM2_04880), aor3 (HRM2_05270), HRM2_14160, HRM2_14170, aor4 (HRM2_14310), aor5 (HRM2_14400), aor6 (HRM2_33750), aor7 (HRM2_38620), aor8 (HRM2_38700), HRM2_44080.
- Acetyl-CoA + Malonyl-[acyl-carrier protein] <=> Acetoacetyl-[acp]. Acetyl-CoA + Malonyl-[acyl-carrier protein] <=> Acetoacetyl-[acp] + CoA + CO2 (R10707, EC 2.3.1.180). Catalysed by 3-oxoacyl-[acyl-carrier-protein] synthase III: fabH2 (HRM2_25120), fabH3 (HRM2_41630).
- Acetoacetate <=> (R)-3-Hydroxybutanoate. (R)-3-Hydroxybutanoate + NAD+ <=> Acetoacetate + NADH + H+ (R01361, EC 1.1.1.30). Catalysed by 3-hydroxybutyrate dehydrogenase: fabG6 (HRM2_27420).
- 3-Aminopropanal <=> beta-Alanine. 3-Aminopropanal + NAD+ + H2O <=> beta-Alanine + NADH + H+ (R00904, EC 1.2.1.3). Catalysed by aldehyde dehydrogenase (NAD+): HRM2_11640.
- alpha-D-Galactose 1-phosphate + UDP-glucose <=> UDP-alpha-D-galactose + D-Glucose 1-phosphate. UDP-glucose + alpha-D-Galactose 1-phosphate <=> D-Glucose 1-phosphate + UDP-alpha-D-galactose (R00955, EC 2.7.7.12). Catalysed by UDPglucose--hexose-1-phosphate uridylyltransferase: galT (HRM2_09810), HRM2_48660.
- sn-Glycerol 3-phosphate <=> 1-Acyl-sn-glycerol 3-phosphate. sn-Glycerol 3-phosphate + Acyl-CoA <=> 1-Acyl-sn-glycerol 3-phosphate + CoA (R00851, EC 2.3.1.15). Catalysed by glycerol-3-phosphate O-acyltransferase: plsB (HRM2_24710).
- 1-Acyl-sn-glycerol 3-phosphate <=> Phosphatidate. Phosphatidate + CoA <=> 1-Acyl-sn-glycerol 3-phosphate + Acyl-CoA (R02241, EC 2.3.1.51). Catalysed by 1-acyl-sn-glycerol-3-phosphate acyltransferase: plsC (HRM2_32570).
- 2,5-Dioxopentanoate <=> 2-Oxoglutarate. 2,5-Dioxopentanoate + NADP+ + H2O <=> 2-Oxoglutarate + NADPH + H+ (R00264, EC 1.2.1.3). Catalysed by aldehyde dehydrogenase (NAD+): HRM2_11640.
- alpha-D-Glucose 6-phosphate <=> D-Glucose 1-phosphate. D-Glucose 1-phosphate <=> alpha-D-Glucose 6-phosphate (R00959, EC 5.4.2.2). Catalysed by phosphoglucomutase: pgm; phosphomannomutase / phosphoglucomutase: algC.
- Choline phosphate <=> CDP-choline. CTP + Choline phosphate <=> Diphosphate + CDP-choline (R01890, EC 2.7.7.15). Catalysed by choline-phosphate cytidylyltransferase: hldE (HRM2_18170).
- L-Ornithine <=> D-Ornithine (R00672, EC 5.1.1.10). Catalysed by amino-acid racemase: racD2.
- L-Arogenate <=> L-Phenylalanine. L-Arogenate <=> L-Phenylalanine + H2O + CO2 (R00691, EC 4.2.1.51). Catalysed by chorismate mutase / prephenate dehydratase: pheA.
- L-Glutamate 5-semialdehyde <=> L-Glutamate. L-Glutamate 5-semialdehyde + NADP+ + H2O <=> L-Glutamate + NADPH + H+ (R13148, EC 1.2.1.88). Catalysed by 1-pyrroline-5-carboxylate dehydrogenase: putA2 (HRM2_16880).
- UDP-glucuronate <=> UDP-D-xylose. UDP-glucuronate <=> UDP-D-xylose + CO2 (R01384, EC 4.1.1.35). Catalysed by UDP-glucuronate decarboxylase: HRM2_08040.
- CO <=> Acetyl-CoA. Acetyl-CoA + Tetrahydrosarcinapterin <=> CoA + 5-Methyl-H4SPT + CO (R10219). Catalysed by acetyl-CoA decarbonylase/synthase, CODH/ACS complex subunit delta: cdhD; acetyl-CoA decarbonylase/synthase, CODH/ACS complex subunit gamma: cdhE.
- UDP-N-acetyl-alpha-D-glucosamine <=> UDP-N-acetyl-D-mannosamine (R00420, EC 5.1.3.14). Catalysed by UDP-N-acetylglucosamine 2-epimerase (non-hydrolysing): wecB (HRM2_23090).
- Hexadecanoic acid <=> Palmitoyl-CoA. ATP + Hexadecanoic acid + CoA <=> AMP + Palmitoyl-CoA + Diphosphate (R01280, EC 6.2.1.3). Catalysed by long-chain-fatty-acid---CoA ligase: fadD1 (HRM2_03370), fadD3 (HRM2_13680), fadD6 (HRM2_21400), HRM2_28700, fadD7 (HRM2_47820), fadD8 (HRM2_47830).
- Ubiquinone + NADH + H+ => Ubiquinol + NAD+. Ubiquinone + NADH + H+ + 4 H+ <=> Ubiquinol + NAD+ + 4 H+ (R11945, EC 7.1.1.2). Catalysed by NADH-quinone oxidoreductase subunit E: nuoE (HRM2_16590).
- D-Ribose 5-phosphate <=> 5-Phospho-alpha-D-ribose 1-diphosphate. ATP + D-Ribose 5-phosphate <=> AMP + 5-Phospho-alpha-D-ribose 1-diphosphate (R01049, EC 2.7.6.1). Catalysed by ribose-phosphate pyrophosphokinase: prsA1 (HRM2_00970), prsA2 (HRM2_16810).
- 2-Oxoadipate <=> Glutaryl-CoA. 2-Oxoadipate + CoA + NAD+ <=> Glutaryl-CoA + CO2 + NADH + H+ (R01933, EC 1.2.1.-). Catalysed by dihydrolipoyl dehydrogenase: HRM2_07280, lpdA, HRM2_43380.
- 3-Oxostearoyl-[acp] <=> (3R)-3-Hydroxyoctadecanoyl-[acyl-carrier protein]. 3-Oxostearoyl-[acp] + NADPH + H+ <=> (3R)-3-Hydroxyoctadecanoyl-[acyl-carrier protein] + NADP+ (R07763, EC 1.1.1.100). Catalysed by 3-oxoacyl-[acyl-carrier protein] reductase: fabG4, fabG5.
- (2E)-Octadecenoyl-[acp] <=> Octadecanoyl-[acyl-carrier protein]. (2E)-Octadecenoyl-[acp] + NADH + H+ <=> Octadecanoyl-[acyl-carrier protein] + NAD+ (R07765, EC 1.3.1.9). Catalysed by enoyl-[acyl-carrier protein] reductase II: HRM2_34700.
- Octanoic acid <=> [Lipoyl-carrier protein E2]-N6-octanoyl-L-lysine. ATP + Octanoic acid + Lipoyl-carrier protein E2 <=> [Lipoyl-carrier protein E2]-N6-octanoyl-L-lysine + AMP + Diphosphate (R12429, EC 6.3.1.20). Catalysed by lipoate---protein ligase: lplA (HRM2_47570).
- Retinol <=> Retinal. Retinol + NAD+ <=> Retinal + NADH + H+ (R02124, EC 1.1.1.1). Catalysed by alcohol dehydrogenase: adh3 (HRM2_02030), adh6 (HRM2_15450).
- CoA <=> Acyl-carrier protein. CoA + Apo-[acyl-carrier protein] <=> Adenosine 3',5'-bisphosphate + Acyl-carrier protein (R01625, EC 2.7.8.-). Catalysed by 4'-phosphopantetheinyl transferase: HRM2_31940, ffp (HRM2_43120).
- Pantetheine 4'-phosphate <=> Dephospho-CoA. Dephospho-CoA + H2O <=> Pantetheine 4'-phosphate + AMP (R03036, EC 3.6.1.9). Catalysed by nucleoside triphosphate diphosphatase: HRM2_35750.
- Acetoacetyl-CoA <=> Acetoacetate. ATP + Acetoacetate + CoA <=> AMP + Diphosphate + Acetoacetyl-CoA (R01357, EC 6.2.1.16). Catalysed by acetoacetyl-CoA synthetase: aac (HRM2_09950).
- Acetoacetyl-CoA <=> (S)-3-Hydroxybutanoyl-CoA. (S)-3-Hydroxybutanoyl-CoA + NADP+ <=> Acetoacetyl-CoA + NADPH + H+ (R01976, EC 1.1.1.157). Catalysed by 3-hydroxybutyryl-CoA dehydrogenase: HRM2_03040, HRM2_10050, hbd1.
- (R)-3-Hydroxybutanoyl-CoA <=> Poly-beta-hydroxybutyrate. n (R)-3-Hydroxybutanoyl-CoA <=> Poly-beta-hydroxybutyrate + n CoA (R04254, EC 2.3.1.304). Catalysed by poly[(R)-3-hydroxyalkanoate] polymerase subunit PhaC: phaC (HRM2_42100); poly[(R)-3-hydroxyalkanoate] polymerase subunit PhaE: phaE (HRM2_42090).
- 3-Oxopropanoate <=> beta-Alanine. beta-Alanine + 2-Oxoglutarate <=> 3-Oxopropanoate + L-Glutamate (R00908, EC 2.6.1.19). Catalysed by 4-aminobutyrate aminotransferase / (S)-3-amino-2-methylpropionate transaminase / 5-aminovalerate transaminase: gabT.
- Propanoyl-CoA <=> 2-Methylacetoacetyl-CoA. Propanoyl-CoA + Acetyl-CoA <=> CoA + 2-Methylacetoacetyl-CoA (R00927, EC 2.3.1.16). Catalysed by acetyl-CoA acyltransferase: fadA.
- 2,5-Dichloro-4-oxohex-2-enedioate <=> 2,5-Dichloro-carboxymethylenebut-2-en-4-olide. 2,5-Dichloro-carboxymethylenebut-2-en-4-olide + H2O <=> 2,5-Dichloro-4-oxohex-2-enedioate (R06835, EC 3.1.1.45). Catalysed by carboxymethylenebutenolidase: HRM2_45330.
- Fumarate <=> L-Aspartate. L-Aspartate <=> Fumarate + Ammonia (R00490, EC 4.3.1.1). Catalysed by aspartate ammonia-lyase: HRM2_01520.
- L-Glutamate <=> L-Glutamine. L-Glutamine + H2O <=> L-Glutamate + Ammonia (R00256, EC 3.5.1.2, 6.3.5.5). Catalysed by carbamoyl-phosphate synthase large subunit: carB2; carbamoyl-phosphate synthase small subunit: carA; phosphoribosylformylglycinamidine synthase subunit PurQ / glutaminase: purQ.
- 2-Oxoglutaramate <=> 2-Oxoglutarate. 2-Oxoglutaramate + H2O <=> 2-Oxoglutarate + Ammonia (R00269, EC 3.5.1.3). Catalysed by omega-amidase: HRM2_09080.
- L-Glutamate <=> D-Glutamate (R00260, EC 5.1.1.3). Catalysed by glutamate racemase: murI (HRM2_05220).
- 2-Oxoglutarate <=> L-Glutamate. 2 L-Glutamate + NADP+ <=> L-Glutamine + 2-Oxoglutarate + NADPH + H+ (R00114, EC 1.4.1.13). Catalysed by glutamate synthase (NADPH) large chain: gltB2; glutamate synthase (NADPH) small chain: gltA2, gltD2.
- L-Glutamate <=> (S)-1-Pyrroline-5-carboxylate. (S)-1-Pyrroline-5-carboxylate + NAD+ + 2 H2O <=> L-Glutamate + NADH + H+ (R00707, EC 1.2.1.88). Catalysed by 1-pyrroline-5-carboxylate dehydrogenase: putA2.
- 2-Oxoglutarate <=> L-Glutamate. L-Glutamate + NAD+ + H2O <=> 2-Oxoglutarate + Ammonia + NADH + H+ (R00243, EC 1.4.1.2). Catalysed by glutamate dehydrogenase: gdhA2 (HRM2_03510), gdhA3 (HRM2_38410), gdhA4 (HRM2_38710), gdhA5 (HRM2_41970).
- Glyoxylate <=> Glycolate. Glycolate + NADP+ <=> Glyoxylate + NADPH + H+ (R00465, EC 1.1.1.79). Catalysed by glyoxylate/succinic semialdehyde reductase: HRM2_28860.
- (4R)-4-Hydroxy-2-oxoglutarate <=> L-erythro-4-Hydroxyglutamate. L-erythro-4-Hydroxyglutamate + 2-Oxoglutarate <=> (4R)-4-Hydroxy-2-oxoglutarate + L-Glutamate (R05052, EC 2.6.1.1). Catalysed by aspartate aminotransferase: HRM2_31380.
- L-erythro-4-Hydroxyglutamate <=> L-1-Pyrroline-3-hydroxy-5-carboxylate. L-1-Pyrroline-3-hydroxy-5-carboxylate + NAD+ + 2 H2O <=> L-erythro-4-Hydroxyglutamate + NADH + H+ (R04444, EC 1.2.1.88). Catalysed by 1-pyrroline-5-carboxylate dehydrogenase: putA2.
- L-erythro-4-Hydroxyglutamate <=> L-1-Pyrroline-3-hydroxy-5-carboxylate. L-1-Pyrroline-3-hydroxy-5-carboxylate + NADP+ + 2 H2O <=> L-erythro-4-Hydroxyglutamate + NADPH + H+ (R04445, EC 1.2.1.88). Catalysed by 1-pyrroline-5-carboxylate dehydrogenase: putA2.
- L-erythro-4-Hydroxyglutamate <=> L-4-Hydroxyglutamate semialdehyde. L-erythro-4-Hydroxyglutamate + NADH + H+ <=> L-4-Hydroxyglutamate semialdehyde + NAD+ + H2O (R05051, EC 1.2.1.88). Catalysed by 1-pyrroline-5-carboxylate dehydrogenase: putA2.
- (4R)-4-Hydroxy-2-oxoglutarate <=> L-erythro-4-Hydroxyglutamate. D-Aspartate + (4R)-4-Hydroxy-2-oxoglutarate <=> Oxaloacetate + L-erythro-4-Hydroxyglutamate (R05053, EC 2.6.1.21). Catalysed by D-alanine transaminase: dat (HRM2_21590).
- Glyoxylate <=> Glycolate. Glycolate + Acceptor <=> Glyoxylate + Reduced acceptor (R00476, EC 1.1.99.14). Catalysed by glycolate dehydrogenase FAD-linked subunit: glcD1, glcD2, glcD3, ldhA, glcD4; glycolate dehydrogenase iron-sulfur subunit: glcF1, glcF2, ldhB.
- L-Serine + Glyoxylate <=> Glycine + Hydroxypyruvate. L-Serine + Pyruvate <=> Hydroxypyruvate + L-Alanine (R00585, EC 2.6.1.51). Catalysed by alanine-glyoxylate transaminase / serine-glyoxylate transaminase / serine-pyruvate transaminase: HRM2_08190.
- Glycolaldehyde <=> Glycolate. Glycolaldehyde + NAD+ + H2O <=> Glycolate + NADH + H+ (R01333, EC 1.2.1.21). Catalysed by lactaldehyde dehydrogenase / glycolaldehyde dehydrogenase: aldA (HRM2_03640).
- Pyridoxine <=> Pyridoxine phosphate. ATP + Pyridoxine <=> ADP + Pyridoxine phosphate (R01909, EC 2.7.1.35). Catalysed by pyridoxine kinase: pdxK (HRM2_15500).
- Glycine <=> L-2-Amino-3-oxobutanoic acid. Acetyl-CoA + Glycine <=> CoA + L-2-Amino-3-oxobutanoic acid (R00371, EC 2.3.1.29). Catalysed by glycine C-acetyltransferase: bioF (HRM2_09040).
- Glycine <=> L-Threonine. L-Threonine <=> Glycine + Acetaldehyde (R00751, EC 4.1.2.48). Catalysed by threonine aldolase: ltaE (HRM2_12450).
- Ammonia <=> Hydroxylamine. Ammonia + NAD+ + H2O <=> Hydroxylamine + NADH + H+ (R00143, EC 1.7.99.1). Catalysed by hydroxylamine reductase: HRM2_00820, hcp1 (HRM2_02140), hcp (HRM2_40600).
- L-Aspartate <=> D-Aspartate (R00491, EC 5.1.1.13). Catalysed by aspartate racemase: racD1 (HRM2_03110).
- Acetate <=> Acetyl-CoA. Acetyl-CoA + H2O <=> CoA + Acetate (R00227, EC 3.1.2.1). Catalysed by acetyl-CoA hydrolase: ach1 (HRM2_15970).
- Acetate <=> Acetyl-CoA. ATP + Acetate + CoA <=> ADP + Acetyl-CoA + Orthophosphate (R00229, EC 6.2.1.13). Catalysed by acetate---CoA ligase (ADP-forming) subunit beta: HRM2_21910; acetate---CoA ligase (ADP-forming): sucC2 (HRM2_04440), sucC3 (HRM2_05380), sucD1 (HRM2_06780), sucD3 (HRM2_16770).
- Acetate <=> Acetyl adenylate. ATP + Acetate <=> Diphosphate + Acetyl adenylate (R00316, EC 6.2.1.1). Catalysed by acetyl-CoA synthetase: acsM2, acsA1, acsM4.
- Acetyl adenylate <=> Acetyl-CoA. Acetyl adenylate + CoA <=> AMP + Acetyl-CoA (R00236, EC 6.2.1.1). Catalysed by acetyl-CoA synthetase: acsM2, acsA1, acsM4.
- Acetaldehyde <=> Acetate. Acetaldehyde + NAD+ + H2O <=> Acetate + NADH + H+ (R00710, EC 1.2.1.3). Catalysed by aldehyde dehydrogenase (NAD+): HRM2_11640.
- (S)-Lactate <=> (R)-Lactate (R01450, EC 5.1.2.1). Catalysed by lactate racemase: HRM2_08470, HRM2_30760, HRM2_32350.
- Methylglyoxal <=> Pyruvate. Methylglyoxal + NAD+ + H2O <=> Pyruvate + NADH + H+ (R00203, EC 1.2.1.22). Catalysed by lactaldehyde dehydrogenase / glycolaldehyde dehydrogenase: aldA.
- Pyruvate <=> (R)-Lactate. (R)-Lactate + Acceptor <=> Pyruvate + Reduced acceptor (R00297, EC 1.1.99.6). Catalysed by D-lactate dehydrogenase: HRM2_01200.
- Pyruvate <=> L-Cysteine. L-Cysteine + H2O <=> Hydrogen sulfide + Pyruvate + Ammonia (R00782, EC 4.4.1.13). Catalysed by cysteine-S-conjugate beta-lyase: patB.
- L-Cystine <=> Thiocysteine. L-Cystine + H2O <=> Pyruvate + Ammonia + Thiocysteine (R02408, EC 4.4.1.13). Catalysed by cysteine-S-conjugate beta-lyase: patB.
- L-Cysteate <=> 3-Sulfopyruvate. L-Cysteate + 2-Oxoglutarate <=> 3-Sulfopyruvate + L-Glutamate (R02433, EC 2.6.1.1). Catalysed by aspartate aminotransferase: HRM2_31380.
- L-Cysteate <=> Pyruvate. L-Cysteate + H2O <=> Pyruvate + HSO3- + Ammonia (R07634, EC 4.4.1.25). Catalysed by L-cysteate sulfo-lyase: dcyD1 (HRM2_15340).
- Pyruvate <=> D-Alanine. D-Alanine + 2-Oxoglutarate <=> Pyruvate + D-Glutamate (R01148, EC 2.6.1.21). Catalysed by D-alanine transaminase: dat.
- D-Alanine <=> D-Alanyl-D-alanine. ATP + 2 D-Alanine <=> ADP + Orthophosphate + D-Alanyl-D-alanine (R01150, EC 6.3.2.4). Catalysed by D-alanine-D-alanine ligase: ddlA (HRM2_09290), ddlB1 (HRM2_13230), ddlB2 (HRM2_13240).
- Pyruvate <=> D-Alanine. D-Amino acid + Pyruvate <=> 2-Oxo acid + D-Alanine (R01344, EC 2.6.1.21). Catalysed by D-alanine transaminase: dat.
- Pyruvate <=> Mercaptopyruvate. Mercaptopyruvate + Thioredoxin <=> Hydrogen sulfide + Pyruvate + Thioredoxin disulfide (R03105, EC 2.8.1.2). Catalysed by thiosulfate/3-mercaptopyruvate sulfurtransferase: sseA (HRM2_12810), HRM2_13890.
- L-Cysteine <=> D-Cysteine (R00903, EC 5.1.1.10). Catalysed by amino-acid racemase: racD2.
- D-Cysteine <=> Pyruvate. D-Cysteine + H2O <=> Hydrogen sulfide + Ammonia + Pyruvate (R01874, EC 4.4.1.15). Catalysed by D-cysteine desulfhydrase: dcyD2 (HRM2_15620).
- 3-Sulfinylpyruvate <=> 3-Sulfino-L-alanine. 3-Sulfino-L-alanine + 2-Oxoglutarate <=> 3-Sulfinylpyruvate + L-Glutamate (R02619, EC 2.6.1.1). Catalysed by aspartate aminotransferase: HRM2_31380.
- L-Cysteine + [Enzyme]-cysteine <=> [Enzyme]-S-sulfanylcysteine. [Enzyme]-cysteine + L-Cysteine <=> [Enzyme]-S-sulfanylcysteine + L-Alanine (R07460, EC 2.8.1.7). Catalysed by cysteine desulfurase: iscS1 (HRM2_34850), iscS2 (HRM2_41130).
- 3-Sulfino-L-alanine <=> Hypotaurine. 3-Sulfino-L-alanine <=> Hypotaurine + CO2 (R02466, EC 4.1.1.15). Catalysed by glutamate decarboxylase: HRM2_37530.
- Taurine <=> L-Cysteate. L-Cysteate <=> Taurine + CO2 (R01682, EC 4.1.1.15). Catalysed by glutamate decarboxylase: HRM2_37530.
- Mercaptopyruvate <=> L-Cysteine. L-Cysteine + 2-Oxoglutarate <=> Mercaptopyruvate + Glutamate (R00896, EC 2.6.1.1). Catalysed by aspartate aminotransferase: HRM2_31380.
- Methylglyoxal <=> Hydroxyacetone. Methylglyoxal + NADPH + H+ <=> Hydroxyacetone + NADP+ (R02528, EC 1.1.1.-). Catalysed by NADP-dependent alcohol dehydrogenase: HRM2_10120.
- Phosphoenolpyruvate <=> Pyruvate. Nucleoside triphosphate + Pyruvate <=> NDP + Phosphoenolpyruvate (R02320, EC 2.7.1.40). Catalysed by pyruvate kinase: pyk.
- Oxaloacetate <=> Pyruvate. Oxaloacetate + 2 Sodium cation <=> Pyruvate + CO2 + 2 Sodium cation (R12212, EC 7.2.4.2). Catalysed by carboxybiotin decarboxylase: oadB1 (HRM2_06280), oadB2 (HRM2_38530), oadB3 (HRM2_38660).
- L-Threonine O-3-phosphate <=> D-1-Aminopropan-2-ol O-phosphate. L-Threonine O-3-phosphate <=> D-1-Aminopropan-2-ol O-phosphate + CO2 (R06530, EC 4.1.1.81). Catalysed by threonine-phosphate decarboxylase: HRM2_45660.
- Glyoxylate <=> Glycolate. Glycolate + NAD+ <=> Glyoxylate + NADH + H+ (R00717, EC 1.1.1.26). Catalysed by glyoxylate reductase: gyaR.
- 2-Oxoglutarate <=> Succinyl-CoA. 2-Oxoglutarate + CoA + NAD+ <=> Succinyl-CoA + CO2 + NADH + H+ (R08549, EC 1.2.1.105). Catalysed by dihydrolipoyl dehydrogenase: HRM2_07280, lpdA, HRM2_43380.
- D-Glutamate <=> D-Glutamine. D-Glutamine + H2O <=> D-Glutamate + Ammonia (R01579, EC 3.5.1.2). Catalysed by phosphoribosylformylglycinamidine synthase subunit PurQ / glutaminase: purQ.
- L-Glutamine <=> D-Glutamine (R00579, EC 5.1.1.10). Catalysed by amino-acid racemase: racD2.
